Cardiolipin Biosynthesis CL(16:0/20:0/i-22:0/i-24:0) (SMP0206986)

Organism: Homo sapiens
Category: Metabolic

Description:
Cardiolipin (CL) is an important component of the inner mitochondrial membrane where it constitutes about 20% of the total lipid composition. It is essential for the optimal function of numerous enzymes that are involved in mitochondrial energy metabolism (Wikipedia). Cardiolipin biosynthesis occurs mainly in the mitochondria, but there also exists an alternative synthesis route for CDP-diacylglycerol that takes place in the endoplasmic reticulum. This second route may supplement this pathway. All membrane-localized enzymes are coloured dark green in the image. First, dihydroxyacetone phosphate (or glycerone phosphate) from glycolysis is used by the cytosolic enzyme glycerol-3-phosphate dehydrogenase [NAD(+)] to synthesize sn-glycerol 3-phosphate. Second, the mitochondrial outer membrane enzyme glycerol-3-phosphate acyltransferase esterifies an acyl-group to the sn-1 position of sn-glycerol 3-phosphate to form 1-acyl-sn-glycerol 3-phosphate (lysophosphatidic acid or LPA). Third, the enzyme 1-acyl-sn-glycerol-3-phosphate acyltransferase converts LPA into phosphatidic acid (PA or 1,2-diacyl-sn-glycerol 3-phosphate) by esterifying an acyl-group to the sn-2 position of the glycerol backbone. PA is then transferred to the inner mitochondrial membrane to continue cardiolipin synthesis. Fourth, magnesium-dependent phosphatidate cytidylyltransferase catalyzes the conversion of PA into CDP-diacylglycerol. Fifth, CDP-diacylglycerol--glycerol-3-phosphate 3-phosphatidyltransferase synthesizes phosphatidylglycerophosphate (PGP). Sixth, phosphatidylglycerophosphatase and protein-tyrosine phosphatase dephosphorylates PGP to form phosphatidylglycerol (PG). Last, cardiolipin synthase catalyzes the synthesis of cardiolipin by transferring a phosphatidyl group from a second CDP-diacylglycerol to PG. It requires a divalent metal cation cofactor.

Proteins:
Glycerol-3-phosphate dehydrogenase [NAD(+)], cytoplasmic (GPD1, P21695); 1-Acyl-sn-glycerol-3-phosphate acyltransferase epsilon (AGPAT5, Q9NUQ2); Phosphatidate cytidylyltransferase 2 (CDS2, O95674); CDP-diacylglycerol--glycerol-3-phosphate 3-phosphatidyltransferase, mitochondrial (PGS1, Q32NB8); Phosphatidylglycerophosphatase and protein-tyrosine phosphatase 1 (PTPMT1, Q8WUK0); Cardiolipin synthase (CRLS1, Q9UJA2); Glycerol-3-phosphate acyltransferase

Genes in the diagram:
GPAM

Metabolites:
CDP-DG(16:0/20:0); CDP-DG(i-22:0/i-24:0); Coenzyme A; Cytidine monophosphate; Cytidine triphosphate; Dihydroxyacetone phosphate; Eicosanoyl-CoA; Glycerol 3-phosphate; Hydrogen Ion; LysoPA(16:0/0:0); NAD; NADH; PA(16:0/20:0); PG(16:0/16:0); PGP(16:0/20:0); Phosphate; Pyrophosphate; Water

Reactions among these elements:
1. Dihydroxyacetone phosphate + NADH => Glycerol 3-phosphate + NAD; catalysed by Glycerol-3-phosphate dehydrogenase [NAD(+)], cytoplasmic (GPD1)
2. CDP-DG(16:0/20:0) + Glycerol 3-phosphate => PGP(16:0/20:0) + Cytidine monophosphate; catalysed by CDP-diacylglycerol--glycerol-3-phosphate 3-phosphatidyltransferase, mitochondrial
3. LysoPA(16:0/0:0) + Eicosanoyl-CoA => Coenzyme A + PA(16:0/20:0); catalysed by 1-Acyl-sn-glycerol-3-phosphate acyltransferase epsilon

References:
PMID 16678169, PMID 21173190, PMID 22409430, PMID 16460752, PMID 24549054, PMID 7772607, PMID 14702039, PMID 17974005